Organism: Saccharomyces cerevisiae S288C
Source: YMDB

## Reactions of these enzymes among the pathway's metabolites
1. PA(14:1(9Z)/14:1(11Z)) + Hydrogen Ion + Cytidine triphosphate => Pyrophosphate + CDP-DG(14:1(9Z)/14:1(11Z)); enzyme: Phosphatidate cytidylyltransferase (CDS1), Phosphatidate cytidylyltransferase, mitochondrial (TAM41)
2. CDP-DG(14:1(9Z)/14:1(11Z)) + Glycerol 3-phosphate => PGP(16:0/16:0) + Hydrogen Ion + Cytidine monophosphate; enzyme: CDP-diacylglycerol--glycerol-3-phosphate 3-phosphatidyltransferase (PGS1)
3. PGP(16:0/16:0) + water => phosphate + PG(16:0/16:0); enzyme: Phosphatidylglycerophosphatase GEP4, mitochondrial (GEP4)
4. PG(16:0/16:0) + CDP-DG(15:0/25:0) => Cytidine monophosphate + Hydrogen Ion + CL(14:1(9Z)/14:1(11Z)/15:0/25:0); enzyme: Cardiolipin synthase (CRD1)
5. CL(14:1(9Z)/14:1(11Z)/15:0/25:0) => 1-MLCL(0:0/16:0/16:0/16:0); enzyme: Cld1p (N1P9W4)
6. 2-MLCL(16:0/16:0/16:0/0:0) => CL(14:1(9Z)/14:1(11Z)/15:0/25:0); enzyme: Taz1p (N1NWI7)

## Proteins
Probable 1-acyl-sn-glycerol-3-phosphate acyltransferase (SLC1, YDL052C, P33333); Glycerol-3-phosphate O-acyltransferase 1 (GPT1, YBL011W, P32784); Glycerol-3-phosphate O-acyltransferase 2 (GPT2, YKR067W, P36148); Lysophospholipid acyltransferase (ALE1, YOR175C, Q08548); CDP-diacylglycerol--glycerol-3-phosphate 3-phosphatidyltransferase (PGS1, YCL004W, P25578); Phosphatidate cytidylyltransferase (CDS1, YBR029C, P38221); Cardiolipin synthase (CRD1, YDL142C, Q07560); Lipase 5 (TGL5, YOR081C, Q12043); Lipase 4 (TGL4, YKR089C, P36165); Phosphatidylglycerophosphatase GEP4, mitochondrial (GEP4, YHR100C, P38812); Taz1p (N1NWI7); Cld1p (N1P9W4); Mitochondrial distribution and morphology protein 35 (MDM35, YKL053C-A, O60200); Mitochondrial distribution and morphology protein 10 (MDM10, YAL010C, P18409); Maintenance of mitochondrial morphology protein 1 (MMM1, YLL006W, P41800); Mitochondrial distribution and morphology protein 34 (MDM34, YGL219C, P53083); Phosphatidate cytidylyltransferase, mitochondrial (TAM41, YGR046W, P53230); Protein UPS1, mitochondrial (UPS1, YLR193C, Q05776); Lysophosphatidic acid:oleoyl-CoA acyltransferase 1 (LOA1, YPR139C, Q06508); Mitochondrial distribution and morphology protein 12 (MDM12, YOL009C, Q92328)

## Metabolites
Coenzyme A; Glycerol 3-phosphate; Pyrophosphate; LPA(16:0/0:0); Cytidine triphosphate; Palmityl-CoA; Dihydroxyacetone phosphate; Cytidine monophosphate; NADPH; NADP; hexadec-2-enoyl-CoA; palmitoyl-CoA; hydron; water; phosphate; PA(16:0/16:1(9Z)); CL(14:1(9Z)/14:1(11Z)/15:0/25:0); 1-MLCL(0:0/16:0/16:0/16:0); 2-MLCL(16:0/16:0/16:0/0:0); CDP-DG(14:1(9Z)/14:1(11Z)); CDP-DG(15:0/25:0); PA(14:1(9Z)/14:1(11Z)); PGP(16:0/16:0); PG(16:0/16:0); Glycerone phosphate

Pathway: Cardiolipin Biosynthesis CL(14:1(9Z)/14:1(11Z)/15:0/25:0) (PW010383)